504 (emmaatlls/git_repository_emma): Carbohydrates and related molecules
Organism: an organism or community that the file does not name
11 reactions and 6 genes.
The model file names no subsystems; reactions are grouped by the subsystem or pathway that their identifiers have in BiGG, VMH, KEGG or MetaCyc, so a group may be only a fragment of its pathway.

reaction | equation | compartment | EC | gene rule | PMID
Aldehyde dehydrogenase  propanal  NAD | H2O + NAD+ + Propanal -> 2 H+ + NADH + Propionate (n-C3:0) | cytosol | - | BJFLDI_03713 | -
Aldehyde dehydrogenase  aminoacetaldehyde  NAD | Aminoacetaldehyde C2H5NO + H2O + NAD+ -> Glycine + 2 H+ + NADH | cytosol | - | BJFLDI_03713 | -
Aldehyde dehydrogenase  methylmalonate semialdehyde  NAD | H2O + S Methylmalonate semialdehyde + NAD+ -> 2 H+ + Methylmalonate + NADH | cytosol | - | BJFLDI_03713 | -
Aldehyde dehydrogenase  pentanal  NAD | H2O + NAD+ + Pentanal -> 2 H+ + NADH + Pentanoate | cytosol | 1.2.1.19, 1.2.1.24, 1.2.1.3 | BJFLDI_03713 | -
Aldehyde dehydrogenase  hexanal  NAD | H2O + Hexanal + NAD+ -> 2 H+ + Hexanoate (n-C6:0) + NADH | cytosol | 1.2.1.3, 1.2.1.36, 1.2.1.48, 1.2.1.5 | BJFLDI_03713 | -
Beta glucosidase  cellobiose | Cellobiose + H2O -> 2 D-Glucose | extracellular space | 3.2.1.21, 3.2.1.74 | BJFLDI_04512 | -
Galactarate dehydratase | D Galactarate -> 5 Dehydro 4 deoxy D glucarate + H2O | cytosol | 4.2.1.42 | BJFLDI_01407 | -
5 dehydro 4 deoxyglucarate dehydratase | 5 Dehydro 4 deoxy D glucarate + H+ -> 2 5 Dioxopentanoate + CO2 + H2O | cytosol | - | - | -
Alpha N arabinofuranosidase | Alpha L Arabinan + 3 H2O -> 3 L-Arabinose | extracellular space | - | BJFLDI_03952 | -
Maltodextrin glucosidase  dextrin | Dextrin + 2 H2O -> 2 D-Glucose | cytosol | - | BJFLDI_01232 | -
B phosphoglucomutase | Beta D glucose 6 phosphate <-> Beta D Glucose 1 phosphate | cytosol | 5.4.2.6 | BJFLDI_02744 | -